Generated by homology with MetaCyc database (JunGeng/Microbiota-D3): pentose phosphate pathway (partial)
Organism: Faecalibacterium prausnitzii
3 reactions and 2 genes.

1. ribulose-phosphate 3-epimerase;ribulose phosphate 3-epimerase;pentose-5-phosphate 3-epimerase, EC 5.1.3.1
   D-ribulose 5-phosphate ⇌ D-xylulose 5-phosphate  (system)
   Genes: WP_005934699.1

2. transketolase;D-fructose 6-phosphate:D-glyceraldehyde-3-phosphate glycolaldehydetransferase, EC 2.2.1.1
   D-erythrose 4-phosphate + D-xylulose 5-phosphate ⇌ beta-D-fructofuranose 6-phosphate + D-glyceraldehyde 3-phosphate  (system)
   Genes: WP_035393178.1

3. transketolase;sedoheptulose-7-phosphate:D-glyceraldehyde-3-phosphate glycoaldehyde transferase, EC 2.2.1.1
   Sedoheptulose7-phosphate + D-glyceraldehyde 3-phosphate ⇌ ribose-5-phosphate + D-xylulose 5-phosphate  (system)
   Genes: WP_035393178.1